phytyl diphosphate biosynthesis in Mycobacterium triviale
Subsystem of 1798.4 (emmamglass/ProbioticsAndWomensHealth), a genome-scale metabolic model of Mycobacterium triviale. It holds 3 reactions and 2 genes.
The model file names no subsystems; reactions are grouped by the subsystem or pathway that their identifiers have in BiGG, VMH, KEGG or MetaCyc, so a group may be only a fragment of its pathway.
The model names genes by KEGG entries, such as blag:BLTE_02000. These are probably homologs, not this organism's own genes.

1. RXN-7658, EC 1.3.1.-
   NADPH + H+ + Geranylgeranyl diphosphate <-> Dihydrogeranylgeranyl diphosphate + NADP  (cytosol)
   Genes: blag:BLTE_02000 or amv:ACMV_18910

2. RXN-7659, EC 1.3.1.-
   NADPH + H+ + Dihydrogeranylgeranyl diphosphate <-> NADP + Tetrahydrogeranylgeranyl diphosphate  (cytosol)
   Genes: blag:BLTE_02000 or amv:ACMV_18910

3. RXN-7660, EC 1.3.1.-
   Tetrahydrogeranylgeranyl diphosphate + NADPH + H+ <-> Phytyl diphosphate + NADP  (cytosol)
   Genes: blag:BLTE_02000 or amv:ACMV_18910